allOutput (diCenzo-GC/S_meliloti_pSymA_swapping): Citrate cycle (TCA cycle)
Organism: an organism or community that the file does not name
12 reactions and 10 genes.
The model file names no subsystems; reactions are grouped by the subsystem or pathway that their identifiers have in BiGG, VMH, KEGG or MetaCyc, so a group may be only a fragment of its pathway.

1. Pyruvate:carbon-dioxide ligase (ADP-forming) (rxn00250_c0), EC 6.4.1.1
   ATP + Pyruvate + H2CO3 <-> H+ + Phosphate + ADP + Oxaloacetate  (cytosol)
   Genes: Annotated_BL225C.CDS.10183

2. (S)-malate:NAD+ oxidoreductase (rxn00248_c0), EC 1.1.1.299, 1.1.1.37
   NAD + L-Malate <-> NADH + H+ + Oxaloacetate  (cytosol)
   Genes: Annotated_BL225C.CDS.10017

3. Citrate oxaloacetate-lyase ((pro-3S)-CH2COO- -> acetyl-CoA) (rxn00256_c0), EC 2.3.3.1, 2.3.3.16, 2.3.3.3
   H2O + Acetyl-CoA + Oxaloacetate -> CoA + H+ + Citrate  (cytosol)
   Genes: Annotated_BL225C.CDS.8281

4. citrate hydro-lyase (rxn00974_c0), EC 4.2.1.3, 4.2.1.4
   Citrate <-> H2O + cis-Aconitate  (cytosol)
   Genes: Annotated_BL225C.CDS.10136

5. isocitrate hydro-lyase (rxn01388_c0), EC 4.2.1.3
   Isocitrate <-> H2O + cis-Aconitate  (cytosol)
   Genes: Annotated_BL225C.CDS.10136

6. Succinate:CoA ligase (ADP-forming) (rxn00285_c0), EC 6.2.1.5
   CoA + ATP + Succinate <-> Phosphate + ADP + Succinyl-CoA  (cytosol)
   Genes: Annotated_BL225C.CDS.10016 and Annotated_BL225C.CDS.10015

7. succinyl-CoA:enzyme N6-(dihydrolipoyl)lysine S-succinyltransferase (rxn01872_c0), EC 2.3.1.61
   Succinyl-CoA + Dihydrolipoamide <-> CoA + S-Succinyldihydrolipoamide  (cytosol)
   Genes: Annotated_BL225C.CDS.10013 and Annotated_BL225C.CDS.10014

8. (S)-Malate hydro-lyase (rxn00799_c0), EC 4.2.1.2
   L-Malate <-> H2O + Fumarate  (cytosol)
   Genes: Annotated_BL225C.CDS.8744

9. Isocitrate:NADP+ oxidoreductase (decarboxylating) (rxn01387_c0), EC 1.1.1.42
   NADP + Isocitrate <-> NADPH + H+ + Oxalosuccinate  (cytosol)
   Genes: Annotated_BL225C.CDS.8678

10. Oxalosuccinate:NADP+ oxidoreductase (decarboxylating) (rxn00199_c0), EC 1.1.1.42, 4.1.1.-
   H+ + Oxalosuccinate -> CO2 + 2-Oxoglutarate  (cytosol)
   Genes: Annotated_BL225C.CDS.8678

11. 2-Oxoglutarate:Thiamin diphosphate 2-oxidoreductase(decarboxylating (rxn00441_c0), EC 1.2.4.2
   TPP + H+ + 2-Oxoglutarate -> CO2 + 3-Carboxy-1-hydroxypropyl-ThPP  (cytosol)
   Genes: Annotated_BL225C.CDS.10014

12. 3-Carboxy-1-hydroxypropyl-ThPP:lipoamde (rxn02376_c0), EC 1.2.4.2
   3-Carboxy-1-hydroxypropyl-ThPP + Lipoamide -> TPP + S-Succinyldihydrolipoamide  (cytosol)
   Genes: Annotated_BL225C.CDS.10014